521006.8 (emmamglass/Bacterial_Pathogens_GENRE_Database): Reactions with no subsystem
Organism: Neisseria gonorrhoeae NCCP11945
123 reactions and 122 genes.
Gene identifiers with a prefix, such as ngo:NGO1231, appear to be sequence matches in KEGG and can belong to other species.

1. Aconitate Hydratase, Glyoxysome, EC 4.2.1.3
   Citrate ⇌ Isocitrate  (cytosol)
   Genes: ngo:NGO1231 or teh:GKE56_06100 or afa:UZ73_16120

2. Glucose 6-Phosphate Dehydrogenase (G6P-A), EC 1.1.1.49
   NADP + 6-O-phosphonato-alpha-D-glucopyranose ⇌ NADPH + H+ + 6-phospho-D-glucono-1-5-lactone  (cytosol)
   Genes: ngk:NGK_1174

3. Dihydrolipoamide Dehydrogenase, EC 1.8.1.4
   Dihydrolipoamide + NAD ⇌ NADH + H+ + Lipoamide  (cytosol)
   Genes: ngk:NGK_0885 or ngk:NGK_1362 or ngk:NGK_0874

4. PYRUVATEDECARB-RXN, EC 1.2.4.1
   Lipoamide + Pyruvate + H+ → S-Acetyldihydrolipoamide + CO2  (cytosol)
   Genes: ngo:NGO0565

5. 3-Methyl-2-Oxobutanoate:Lipoamide Oxidoreductase(Decarboxylating And Acceptor-2-Methylpropanoylating), EC 1.2.4.4
   H+ + 3-Methyl-2-oxobutanoate + Lipoamide → S-(2-Methylpropionyl)-dihydrolipoamide + CO2  (cytosol)
   Genes: sta:STHERM_c19760

6. 2-oxoisovalerate dehydrogenase, putative / 3-methyl-2-oxobutanoate dehydrogenase, putative / branched-chain alpha-keto acid dehydrogenase E1 alpha subunit, putative, EC 1.2.4.4
   2-Oxo-3-methylvalerate + H+ + Lipoamide ⇌ S-(2-Methylbutanoyl)-dihydrolipoamide + CO2  (cytosol)
   Genes: sta:STHERM_c19760

7. 4-Methyl-2-Oxopentanoate:[Dihydrolipoyllysine-Residue (2-Methylpropanoyl)Transferase] Lipoyllysine 2-Oxidoreductase (Decarboxylating, Acceptor-2-Methylpropanoylating), EC 1.2.4.4
   4MOP + Lipoamide ⇌ S-(3-Methylbutanoyl)-dihydrolipoamide-E + CO2  (cytosol)
   Genes: sta:STHERM_c19760

8. Malate Oxidase, EC 1.1.3.3
   O2 + L-Malate → H2O2 + Oxaloacetate  (cytosol)
   Genes: art:Arth_2549 or acti:UA75_05545 or ngo:NGO1980

9. Hydrogen Sulfide Nadp Oxidoreductase
   3 H2O + NADP + H2S ⇌ NADPH + 5 H+ + Sulfite  (cytosol)
   Genes: ngk:NGK_1002 or sse:Ssed_3767 or nla:NLA_9880 or bmyc:DJ92_1849 or rpc:RPC_0660 or ngk:NGK_1003 or ngk:NGK_1000

10. O3-Acetyl-L-serine acetate-lyase (adding hydrogen sulfide), EC 2.5.1.47, 2.5.1.49
   H2S2O3 + O-Acetyl-L-serine + trdrd ⇌ Acetate + H+ + Sulfite + L-Cysteine + trdox  (cytosol)
   Genes: ngk:NGK_0494 or pfla:Pflav_073950 or salo:EF888_15515

11. rxn45894_c, EC 2.8.1.3
   H+ + Sulfite + H2S → 2 GSH + H2S2O3  (cytosol)

12. rxn43561_c
   L-Selenocysteine + 2 GSH ⇌ H+ + Sulfite + L-Cysteine  (cytosol)

13. Protein synthesis (B. subtilis)
   0.4928 L-Glutamate + 0.7723 Glycine + 0.5051 L-Alanine + 0.6114 L-Lysine + 0.2801 L-Aspartate + 0.3653 L-Arginine + 0.4928 L-Glutamine + 0.4091 L-Serine + 0.2145 L-Methionine + 0.1028 L-Tryptophan + 0.3329 L-Phenylalanine + 0.2097 L-Tyrosine + 0.1073 L-Cysteine + 0.6555 L-Leucine + 0.1546 L-Histidine + 0.3041 L-Proline + 0.2801 L-Asparagine + 0.5807 L-Valine + 0.3526 L-Threonine + 0.5107 L-Isoleucine ⇌ Protein  (cytosol)

14. L-Leucyl-tRNA:protein leucyltransferase, EC 2.3.2.6
   Protein + L-Leucyl-tRNA ⇌ L-Leucyl-protein + tRNA  (cytosol)
   Genes: nme:NMB0206

15. Protein Synthesis C
   1.527 L-Glutamate + 0.044 Glycine + 1.153 L-Alanine + 5.7e-05 L-Lysine + 0.414 L-Aspartate + 0.096 L-Arginine + 0.612 L-Serine + 0.123 L-Methionine + 0.004 L-Tryptophan + 0.313 L-Phenylalanine + 0.244 L-Tyrosine + 1.509 L-Leucine + 0.091 L-Histidine + 0.762 L-Proline + 0.249 L-Valine + 0.175 L-Threonine + 0.464 L-Isoleucine + 0.031 L-Cystine ⇌ Protein  (cytosol)

16. rxn05787
   Protein ⇌ L-Glutamyl-tRNA-Glu  (cytosol)

17. L Glutamate Trna Glu Ligase Amp Forming
   33 ATP + 26 L-Glutamate + 12 tRNA-Glu ⇌ 22 PPi + 43 AMP + 39 H+ + 6 L-Glutamyl-tRNA-Glu  (cytosol)

18. biotin-synthase--ala-L-producing
   2 S-Adenosyl-L-methionine + L-Cysteine + Dethiobiotin → L-Alanine + 2 L-Methionine + BIOT + 2 Deoxyadenosine  (cytosol)

19. N-Acetylmuramoyl-Ala amidohydrolase, EC 3.5.1.28
   N-Acetylmuramoyl-Ala + H2O ⇌ N-Acetyl-D-muramoate + L-Alanine  (cytosol)
   Genes: rli:RLO149_c011420 or dwd:DSCW_07450 or nmi:NMO_1585 or roc:HF520_02550 or top:TOPB45_0428

20. Protein biosynthesis
   0.5 L-Alanine + 0.25 L-Arginine + 0.5 L-Asparagine + 0.5 L-Aspartate + 0.05 L-Cysteine + 0.25 L-Glutamine + 0.5 L-Glutamate + 0.5 Glycine + 0.05 L-Histidine + 0.5 L-Isoleucine + 0.5 L-Leucine + 0.5 L-Lysine + 0.25 L-Methionine + 0.5 L-Phenylalanine + 0.25 L-Proline + 0.5 L-Serine + 0.5 L-Threonine + 0.05 L-Tryptophan + 0.25 L-Tyrosine + 0.5 L-Valine + H2O + 20 ATP → Protein biosynthesis + 20 ADP + 20 Phosphate  (cytosol)

21. Biomass Reaction
   0.4 Protein biosynthesis + 0.15 RNA transcription + 0.05 DNA replication + 0.05 Lipid + 0.2 Cofactor Pool + 20 H2O + 20 ATP → Biomass + 20 ADP + 20 Phosphate  (cytosol)

22. Octanoyl [Acp] Sulfur Sulfurtransferase
   2 S + Octanoyl-ACP + S-Adenosyl-L-methionine ⇌ L-Methionine + 5'-Deoxyadenosine + Lipoyl-ACP + H+  (cytosol)
   Genes: ngo:NGO0793

23. Protein N6 Octanoyl Lysine Sulfur Sulfurtransferase
   Protein N6-(octanoyl)lysine + S-Adenosyl-L-methionine + 2 S ⇌ Protein N6-(lipoyl)lysine + L-Methionine + H+ + 5'-Deoxyadenosine  (cytosol)
   Genes: ngo:NGO0793

24. Dethiobiotin:sulfur sulfurtransferase, EC 2.8.1.6, 2.8.1.6-
   2 S-Adenosyl-L-methionine + S + Dethiobiotin ⇌ 2 L-Methionine + BIOT + 2 5'-Deoxyadenosine  (cytosol)

25. lipoate synthase
   2 S-Adenosyl-L-methionine + Octanoyl-ACP ⇌ 2 L-Methionine + 2 5'-Deoxyadenosine + Lipoyl-ACP  (cytosol)

26. Cofactor Pool
   0.005 Mn2+ + 0.005 Ca2+ + 0.005 BIOT + 0.005 PAN + 0.005 Pyridoxol + 0.005 Folate + 0.005 Nicotinamide + 0.005 ABEE + 0.005 Riboflavin + 0.005 Thiamin + 0.005 Co2+ + 0.005 Mg + 0.005 Na+ + 0.005 Fe2+ + 0.005 K+ + 0.005 Cl- + 0.005 Acetyl-CoA + 0.0005 CoA + 0.0005 FAD + 0.005 NAD + 0.005 NADH + 0.005 NADP + 0.005 NADPH + 0.005 ATP + 0.005 ADP + 0.5 Phosphate + 0.005 PPi + 0.005 GTP + 0.005 GDP → Cofactor Pool  (cytosol)

27. R05511_c, EC 3.1.1.45
   cis-2-Chlorodienelactone + H2O → 2-Chloromaleylacetate + ADP  (cytosol)
   Genes: xba:C7S18_18470 or pkd:F8A10_09165

28. Pled, EC 2.7.7.65
   2 GTP ⇌ cdiGMP + 2 PPi + 2 H+  (cytosol)
   Genes: ccro:CMC5_062170 or pep:AQ505_20000

29. [enzyme]-S-sulfanylcysteine:tRNA-uridine sulfurtransferase(ATP-hydrolysing), EC 2.8.1.4
   tRNA uridine + C15812 + ATP ⇌ C15811 + tRNA containing s2U + PPi + AMP  (cytosol)
   Genes: ngo:NGO1214 or rxy:Rxyl_1354

30. tRNA uridine 5-carboxymethylaminomethyl modification
   5-Formyltetrahydrofolate + tRNA containing s2U + Glycine + AH2 ⇌ tRNA containing cnm5s2U + H2O + Tetrahydrofolate + A  (cytosol)
   Genes: pbs:Plabr_2705 or ngk:NGK_2486 or bbay:A4V04_10485 or tle:Tlet_1410 or ngo:NGO2107

31. Butanoyl Coa Acceptor 2 3 Oxidoreductase, EC 1.3.8.1
   Butyryl-CoA + A ⇌ Crotonyl-CoA + AH2  (cytosol)
   Genes: fnu:FN1424

32. Nadph:Acceptor Oxidoreductase, EC 1.6.99.1
   NADPH + H+ + A ⇌ NADP + AH2  (cytosol)
   Genes: clb:Clo1100_2978

33. tRNA containing 5-carboxymethylaminomethyl-2-thiouridine:oxygenoxidoreductase, EC 1.5.3.-
   tRNA containing cnm5s2U + H2O + O2 ⇌ Glyoxalate + tRNA containing 5-aminomethyl-2-thiouridine + H2O2  (cytosol)
   Genes: aqs:DKK66_00210

34. S-adenosyl-L-methionine:tRNA 5-methylaminomethyl-2-thiouridinemethyltransferase, EC 2.1.1.61
   tRNA containing 5-aminomethyl-2-thiouridine + S-Adenosyl-L-methionine ⇌ tRNA containing 5-methylaminomethyl-2-thiouridylate + S-Adenosyl-homocysteine + H+  (cytosol)
   Genes: aqs:DKK66_00210

35. S-adenosyl-L-methionine:rRNA (guanine-N2-)-methyltransferase, EC 2.1.1.171, 2.1.1.172, 2.1.1.173
   S-Adenosyl-L-methionine + rRNA ⇌ rRNA containing N2-methylguanine + S-Adenosyl-homocysteine  (cytosol)
   Genes: gsn:YC6258_03849 or crz:D1345_03505 or dsf:UWK_00711 or ngk:NGK_2413 or orz:FNH13_13450 or std:SPPN_04250 or pfm:Pyrfu_1690 or rain:Rai3103_08320

36. precorrin-6Y C5,15-methyltransferase (decarboxylating), EC 2.1.1.132
   Cobalt-precorrin 6B + 2 S-Adenosyl-L-methionine ⇌ Cobalt-precorrin 8 + CO2 + 2 S-Adenosyl-homocysteine + H+  (cytosol)
   Genes: step:IC006_1623

37. S-Adenosyl-L-methionine:tRNA (guanine-N1-)-methyltransferase
   S-Adenosyl-L-methionine + tRNA guanine ⇌ tRNA containing N1-methylguanine + S-Adenosyl-homocysteine + H+  (cytosol)
   Genes: ngo:NGO0172

38. rxn44141_c
   S-Adenosyl-homocysteine + H+ → S-Adenosyl-L-methionine + GSH  (cytosol)

39. Dolichyl-Diphosphooligosaccharide:Protein-L-Asparagine Oligopolysaccharidotransferase, EC 2.4.1.119, 2.4.99.18
   Protein asparagine + Oligosaccharide-PP-Dol ⇌ Glycoprotein with the oligosaccharide chain attached by N-glycosyl linkage to protein L-asparagine + Dolichyl diphosphate  (cytosol)
   Genes: nga:Ngar_c06000 or nfn:NFRAN_1376

40. rxn03282, EC 1.1.1.1
   5beta-Cholestane-3alpha,7alpha,26-triol + NAD ⇌ 3alpha,7alpha-Dihydroxy-5beta-cholestan-26-al + NADH + H+  (cytosol)
   Genes: std:SPPN_10495

41. 3'(2'),5'-BISPHOSPHATE-NUCLEOTIDASE-RXN, EC 3.1.3.7
   Adenosine 3-5-bisphosphate + H2O → Phosphate + AMP  (cytosol)
   Genes: dal:Dalk_2742 or ngk:NGK_0119

42. dTDPglucose 4-epimerase, EC 5.1.3.2
   dTDPglucose ⇌ dTDP-galactose  (cytosol)
   Genes: fbt:D770_06270 or ngo:NGO1896 or nmz:NMBNZ0533_0083

43. 15-cis-phytoene:plastoquinone oxidoreductase, EC 1.3.5.5
   2 Plastoquinone + 15-cis-Phytoene ⇌ (6E,10Z,12E,14E,16Z,18E,20E,22Z,26E)-2,6,10,14,19,23,27,31-octamethyldotriaconta-2,6,10,12,14,16,18,20,22,26,30-undecaene + 2 Plastoquinol  (cytosol)
   Genes: sva:SVA_2656

44. R07510, EC 1.14.99.-
   15-cis-Phytoene → 9,9'-Di-cis-zeta-carotene + 4 H+  (cytosol)
   Genes: sva:SVA_2656

45. 3-octaprenyl-4-hydroxybenzoate carboxy-lyase, EC 4.1.1.-
   2-Octaprenylphenol + CO2 → 3-Octaprenyl-4-hydroxybenzoate + ADP  (cytosol)
   Genes: ngo:NGO1345 or ngk:NGK_2616 or hol:HORIV_39420

46. Reduced-Riboflavin:Nad+ Oxidoreductase, EC 1.5.1.30, 1.5.1.41
   Riboflavin + NADH + 2 H+ ⇌ Reduced riboflavin + NAD  (cytosol)
   Genes: lje:BUE77_07795

47. Fadh2:Nad+ Oxidoreductase, EC 1.5.1.37
   NADH + FAD + H+ ⇌ NAD + FADH2  (cytosol)
   Genes: lje:BUE77_07795

48. CTP: 2-C-Methyl-D-erythritol 4-phosphate cytidylyltransferase, EC 2.7.7.60
   4--cytidine5-diphospho-2-C-methyl-D-erythritol + PPi → 2-C-methyl-D-erythritol4-phosphate + ADP + CTP  (cytosol)
   Genes: ngk:NGK_0824

49. CTP,CTP,ATP:tRNA cytidylyl,cytidylyl,adenylyltransferase, EC 2.7.7.72
   tRNA precursor + ATP + 2 CTP ⇌ tRNA with a 3' CCA end + 3 PPi  (cytosol)
   Genes: ngk:NGK_1115 or bbgw:UT28_C0001G0596

50. ATP:tRNA adenylyltransferase, EC 2.7.7.72
   tRNA with a 3' CC + ATP ⇌ PPi + H+ + tRNA with a 3' CCA end  (cytosol)
   Genes: ngk:NGK_1115 or bbgw:UT28_C0001G0596

51. CTP:tRNA cytidylyltransferase, EC 2.7.7.72
   CTP + tRNA precursor ⇌ tRNA with a 3' cytidine + PPi  (cytosol)
   Genes: ngk:NGK_1115 or bbgw:UT28_C0001G0596

52. CTP:tRNA cytidylyltransferase, EC 2.7.7.72
   CTP + tRNA with a 3' cytidine ⇌ tRNA with a 3' CC + PPi + H+  (cytosol)
   Genes: ngk:NGK_1115 or bbgw:UT28_C0001G0596

53. CDP-diacylglycerol synthetase (n-C14:0), EC 2.7.7.41
   CTP + 1,2-ditetradecanoyl-sn-glycerol 3-phosphate ⇌ CDP-1,2-ditetradecanoylglycerol + PPi + H+  (cytosol)

54. Phosphatidylglycerol synthase (n-C14:0), EC 2.7.8.5
   Glycerol-3-phosphate + CDP-1,2-ditetradecanoylglycerol ⇌ Phosphatidylglycerophosphate ditetradecanoyl + CMP  (cytosol)

55. Lipid composition
   0.005 Phosphatidylglycerophosphate ditetradecanoyl + 0.005 Phosphatidylglycerophosphate dihexadecanoyl + 0.005 Phosphatidylglycerol dioctadecanoyl + 0.005 Diglucosyl-1,2 dipalmitoylglycerol + 0.005 Diglucosyl-1,2 dimyristoylglycerol + 0.005 Monoglucosyl-1,2 dipalmitoylglycerol + 0.005 Monoglucosyl-1,2 dimyristoylglycerol → Lipid  (cytosol)

56. RNA transcription
   0.5 CTP + 0.5 UTP + 2 ATP + 0.5 GTP + H2O → RNA transcription + 2 ADP + 2 Phosphate + PPi  (cytosol)

57. NADH:(quinone-acceptor) oxidoreductase, EC 1.6.5.2
   Vitamin K + NADH + H+ ⇌ Reduced Vitamin K + NAD  (cytosol)
   Genes: dat:HRM2_16600 or esj:SJ05684_b55300 or nsf:FAH66_09995

58. ATP:adenylylsulfate 3'-phosphotransferase, EC 2.7.1.25
   Adenylylselenate + ATP ⇌ 3'-Phosphoadenylylselenate + ADP + H+  (cytosol)
   Genes: pmob:HG718_01310 or taz:TREAZ_1731 or sno:Snov_3279 or brk:CWS35_01960 or rpa:RPA0753

59. Methanol Hydrogen Peroxide Oxidoreductase, EC 1.11.1.21, 1.11.1.6, 1.11.1.7
   Methanol + H2O2 → Formaldehyde + 2 H2O  (cytosol)
   Genes: ngk:NGK_2512

60. L-1-Pyrroline-3-hydroxy-5-carboxylate:NAD+ oxidoreductase, EC 1.5.1.12
   2 H2O + NAD + 3-Hydroxy-L-1-pyrroline-5-carboxylate → (2S,4R)-2-amino-4-hydroxypentanedioate + NADH + ADP  (cytosol)
   Genes: ngk:NGK_1846

61. L-1-Pyrroline-3-hydroxy-5-carboxylate:NADP+ oxidoreductase, EC 1.5.1.12
   2 H2O + NADP + 3-Hydroxy-L-1-pyrroline-5-carboxylate → NADPH + ADP + (2S,4R)-2-amino-4-hydroxypentanedioate  (cytosol)
   Genes: ngk:NGK_1846

62. (FeFe)-hydrogenase, EC 1.12.7.2, 1.12.99.-
   2 H+ + 2 Reducedferredoxin ⇌ 2 Oxidizedferredoxin + H2  (cytosol)
   Genes: thg:TCELL_1277 or cpo:COPRO5265_0933

63. 2-oxoglutarate synthase, EC 1.2.7.3
   CO2 + H+ + Succinyl-CoA + Reducedferredoxin ⇌ CoA + 2-Oxoglutarate + Oxidizedferredoxin  (cytosol)
   Genes: vdi:Vdis_2275

64. E 4 Hydroxy 3 Methylbut 2 En 1 Yl Diphosphate Oxidized Ferredoxin Oxidoreductase Hydrating
   10 H+ + 5 2-C-methyl-D-erythritol2-4-cyclodiphosphate + 2 Reducedferredoxin ⇌ 5 H2O + 5 1-Hydroxy-2-methyl-2-butenyl 4-diphosphate + 2 Oxidizedferredoxin  (cytosol)

65. rxn41598_c, EC 1.18.6.2
   12 Reduced-ferredoxins + 40 H2O + 40 ATP + N2 ⇌ 12 Oxidized-ferredoxins + 40 ADP + 40 Phosphate + 2 NH3 + 26 H+ + 3 H2  (cytosol)

66. Atp:L-Selenomethione S-Adenosyltransferase, EC 2.5.1.6
   H2O + ATP + Selenomethionine ⇌ Se-Adenosylselenomethionine + Phosphate + PPi + H+  (cytosol)
   Genes: ngk:NGK_0150

67. (Deoxyribonucleotide)n:5'-phospho-(deoxyribonucleotide)m ligase (AMP-forming), EC 6.5.1.1
   DNA 5'-phosphate + ATP ⇌ DNA + PPi + AMP  (cytosol)
   Genes: ppz:H045_08195 or ngk:NGK_2202

68. (Deoxyribonucleotide)n:5'-phospho-(deoxyribonucleotide)m ligase (AMP-forming, NMN-forming), EC 6.5.1.2
   NAD + DNA 5'-phosphate ⇌ AMP + Nicotinamide ribonucleotide + DNA  (cytosol)
   Genes: rmc:RMONA_03735 or ngk:NGK_2202 or rum:CK1_05510 or ngk:NGK_0369

69. Cytochrome C Oxidase, EC 1.7.2.1, 1.9.3.1
   O2 + 4 H+ + 4 Cytochrome c2+ ⇌ 2 H2O + 4 Cytochrome c3+  (cytosol)
   Genes: hhy:Halhy_4875 or sdn:Sden_3517 or abs:AZOBR_p440047

70. ATP:N-acetyl-D-glucosamine 1-phosphotransferase, EC 2.7.1.162
   N-Acetyl-beta-D-glucosamine + ATP ⇌ 2-acetamido-2-deoxy-1-O-phosphonato-alpha-D-glucopyranose + ADP + H+  (cytosol)
   Genes: ngo:NGO1716 or ret:RHE_CH00029 or mro:MROS_1678

71. O4 Succinyl L Homoserine Hydrogen Sulfide S 3 Amino 3 Carboxypropyl Transferase; O Succinyl L Homoserine Succinate Lyase Adding Hydrogen Sulfide
   Thioether + O-Succinyl-L-homoserine ⇌ Succinate + Homocysteine  (cytosol)
   Genes: ngk:NGK_2002

72. (5-L-Glutamyl)-Peptide:Se-Methylselenocysteine 5-Glutamyltransferase, EC 2.3.2.2
   Se-Methylselenocysteine + (5-L-Glutamyl)-peptide ⇌ 5-L-Glutamyl-Se-methylselenocysteine + Peptide  (cytosol)
   Genes: ngk:NGK_0941 or nmd:NMBG2136_1006

73. gamma-glutamyltranspeptidase family protein, EC 2.3.2.2
   Leukotriene C4 + H2O ⇌ LTD4 + 2-Aminoglutaric acid  (cytosol)
   Genes: ngk:NGK_0941 or nmd:NMBG2136_1006

74. Gamma Glutamyl Beta Aminopropiononitrile Amidohydrolase
   2-Aminoglutaric acid + H+ + L-3-Cyanoalanine → gamma-Glutamyl-3-aminopropiononitrile + H2O + CO2  (cytosol)
   Genes: ngk:NGK_0941 or nmd:NMBG2136_1006

75. UDP-N-acetyl-D-glucosamine:protein-O-beta-N-acetyl-D-glucosaminyl transferase, EC 2.4.1.255
   [Protein]-L-serine + UDP-N-acetylglucosamine ⇌ [Protein]-3-O-(N-acetyl-D-glucosaminyl)-L-serine + UDP  (cytosol)
   Genes: app:CAP2UW1_1847

76. L-serine:tRNASec ligase (AMP-forming), EC 6.1.1.11
   tRNA(Sec) + ATP + L-Serine ⇌ L-Seryl-tRNA(Sec) + 2 ADP + PPi + AMP  (cytosol)
   Genes: ngk:NGK_1560

77. (S)-2-Acetolactate pyruvate-lyase (carboxylating), EC 2.2.1.6
   Pyruvate + 2-Hydroxyethyl-ThPP ⇌ TPP + (2S)-2-hydroxy-2-methyl-3-oxobutanoate  (cytosol)
   Genes: ngk:NGK_0273 or nme:NMB1576 or rub:GBA63_11955

78. (S)-2-Aceto-2-hydroxybutanoate pyruvate-lyase (carboxylating), EC 2.2.1.6
   2-Oxobutyrate + 2-Hydroxyethyl-ThPP ⇌ TPP + 2-Aceto-2-hydroxybutanoate  (cytosol)
   Genes: ngk:NGK_0273 or nme:NMB1576 or rub:GBA63_11955

79. 2-Acetolactate pyruvate-lyase (carboxylating), EC 2.2.1.6
   Pyruvate + 2-Hydroxyethyl-ThPP ⇌ TPP + ALCTT  (cytosol)
   Genes: ngk:NGK_0273 or nme:NMB1576 or rub:GBA63_11955

80. Histidinol dehydrogenase, EC 1.1.1.23
   H2O + 2 NAD + L-Histidinol ⇌ 2 NADH + 3 H+ + L-Histidine  (cytosol)
   Genes: ngo:NGO1240

81. 1.3.1.10-RXN, EC 1.3.1.104, 1.3.1.39
   NADP + Acyl-[acyl-carrier protein] ⇌ trans-2,3-Dehydroacyl-[acyl-carrier protein] + NADPH + H+  (cytosol)
   Genes: nme:NMB0336

82. Monocarboxylic acid amide amidohydrolase, EC 3.5.1.4
   Monocarboxylic acid amide + H2O ⇌ NH3 + Carboxylic acid  (cytosol)
   Genes: vei:Veis_0353

83. Starch Synthase, EC 2.4.1.21
   ADPglucose ⇌ Amylose + ADP  (cytosol)
   Genes: txy:Thexy_2067

84. 4-(phosphonooxy)threonine:NAD oxidoreductase, EC 1.1.1.262
   NAD + 4-(Phosphonooxy)-threonine → NADH + CO2 + 3-Amino-2-oxopropyl phosphate  (cytosol)
   Genes: ngk:NGK_2488

85. UDP-glucose:ditrans,octacis-undecaprenyl-phosphate glucose phosphotransferase, EC 2.7.8.31
   (2Z,6Z,10Z,14Z,18Z,22Z,26Z,30Z,34E,38E)-3,7,11,15,19,23,27,31,35,39,43-undecamethyltetratetraconta-2,6,10,14,18,22,26,30,34,38,42-undecaen-1-yl phosphate + UDP-glucose ⇌ alpha-D-Glucopyranosyl-diphospho-ditrans,octacis-undecaprenol + UMP  (cytosol)
   Genes: met:M446_4990

86. Minor Teichoic Acid Synthesis (N=30)
   30 UDP-N-acetyl-D-galactosamine + 30 H2O + 30 UDP-glucose ⇌ tcam + 30 UDP + 60 H+ + 30 UMP  (cytosol)

87. TECA4S
   H2O + 30 UDP-glucose + 30 UDP-N-acetyl-D-galactosamine ⇌ 30 UDP + 30 H+ + 30 UMP + tcam  (cytosol)

88. Cellulose Synthase (Udp-Forming), EC 2.4.1.12
   UDP-glucose ⇌ Cellulose + UDP  (cytosol)
   Genes: vbo:CKY39_14645

89. Nicotinate Nucleotide Pyrophosphate Phosphoribosyltransferase Carboxylating
   H+ + 5 PRPP + 3 Quinolinate → 13 CO + 6 PPi + 3 Nicotinate ribonucleotide  (cytosol)
   Genes: ngo:NGO1565

90. tRNA-guanine:queuine tRNA-ribosyltransferase, EC 2.4.2.29
   tRNA guanine + Base Q ⇌ tRNA queuine + Guanine  (cytosol)
   Genes: psf:PSE_3210 or ngk:NGK_0442

91. L-lysine:[tRNA(Ile2)]-cytidine34 ligase (AMP-forming), EC 6.3.4.19
   [tRNA(Ile2)]-cytidine34 + ATP + L-Lysine ⇌ [tRNA(Ile2)]-lysidine34 + H2O + PPi + AMP  (cytosol)
   Genes: ngk:NGK_0990 or csc:Csac_1208

92. Plastoquinol:oxidized-plastocyanin oxidoreductase, EC 1.10.9.1
   Plastoquinol-9 + 2 Oxidized plastocyanin ⇌ Plastoquinone A + 2 Reduced plastocyanin + 2 H+  (cytosol)
   Genes: syw:SYNW1841

93. Plastoquinol:oxidized-plastocyanin oxidoreductase, EC 1.10.9.1
   Plastoquinol-1 + 2 Oxidized plastocyanin ⇌ Plastoquinone-1 + 2 H+ + 2 Reduced plastocyanin  (cytosol)
   Genes: syw:SYNW1841

94. pyridoxine 5'-phosphate oxidase (anaerboic
   NAD + Pyridoxine phosphate ⇌ NADH + Pyridoxal phosphate + H+  (cytosol)

95. Sodium Pump, EC 3.6.3.9, 7.2.2.l
   H2O [extracellular] + 2 K+ [extracellular] + 3 Na+ [extracellular] + ATP [cytosol] ⇌ 2 K+ [cytosol] + 3 Na+ [cytosol] + ADP [cytosol] + Phosphate [cytosol] + H+ [cytosol]

96. diacylglycerol kinase (n-C14:0), EC 2.7.1.107
   1,2-Diacyl-sn-glycerol ditetradecanoyl + ATP ⇌ 1,2-ditetradecanoyl-sn-glycerol 3-phosphate + ADP  (cytosol)

97. Phospholipase A1 (phosphatidate, n-C14:0) (periplasm), EC 3.1.1.32
   H2O + 1,2-ditetradecanoyl-sn-glycerol 3-phosphate ⇌ H+ + Myristic acid + 2-tetradecanoyl-sn-glycerol 3-phosphate  (cytosol)

98. Lysophospholipase L2 (2-acylglycerophosphotidate, n-C14:0), EC 3.1.1.5
   2-tetradecanoyl-sn-glycerol 3-phosphate + H2O ⇌ Myristic acid + 2 H+ + Glycerol-3-phosphate  (cytosol)

99. acyl-ACP:sn-glycerol-3-phosphate 1-O-acyltransferase, EC 2.3.1.15
   Acyl-[acyl-carrier protein] + Glycerol-3-phosphate ⇌ ACP + 1-Acyl-sn-glycerol 3-phosphate  (cytosol)
   Genes: ngo:NGO0858 or ngk:NGK_2652

100. acyl-ACP:1-acyl-sn-glycerol-3-phosphate 2-O-acyltransferase, EC 2.3.1.51
   1-Acyl-sn-glycerol 3-phosphate + Acyl-[acyl-carrier protein] ⇌ 1,2-diacyl-sn-glycerol 3-phosphate + ACP  (cytosol)
   Genes: ngo:NGO2069 or ngo:NGO0611

101. Phosphatidylglycerol synthase (n-C16:0), EC 2.7.8.5
   CDP-1,2-dihexadecanoylglycerol + Glycerol-3-phosphate ⇌ Phosphatidylglycerophosphate dihexadecanoyl + CMP  (cytosol)

102. Phospholipase A2 (phosphatidylglycerol, n-C18:0) (periplasm), EC 3.1.1.4
   Phosphatidylglycerol dioctadecanoyl + H2O ⇌ ocdca + 1-Acyl-sn-glycero-3-phosphoglycerol octadecanoyl + H+  (cytosol)

103. Lysophospholipase L1 (2-acylglycerophosphoglycerol, n-C18:0) (periplasm), EC 3.1.1.5
   1-Acyl-sn-glycero-3-phosphoglycerol octadecanoyl + H2O ⇌ Glycerophosphoglycerol + H+ + ocdca  (cytosol)

104. Lysophospholipase L1 (2-acylglycerophosphoethanolamine, n-C18:0) (periplasm), EC 3.1.1.5
   H2O + H+ + L-2-Lysophosphatidylethanolamine ⇌ Glycerophosphoethanolamine + ocdca  (cytosol)

105. myristoyl-UDP-glucosyltransferase (monoglucosyl)
   UDP-glucose + 1,2-Diacyl-sn-glycerol ditetradecanoyl ⇌ UDP + Monoglucosyl-1,2 dimyristoylglycerol  (cytosol)

106. myristoyl-UDP-glucosyltransferase (diglucosyl)
   Monoglucosyl-1,2 dimyristoylglycerol + UDP-glucose ⇌ Diglucosyl-1,2 dimyristoylglycerol + UDP  (cytosol)

107. rxn04583
   3-Amino-4,7-dihydroxycoumarin + Cl- ⇌ 3-Amino-4,7-dihydroxy-8-chlorocoumarin + 2 H+  (cytosol)

108. DNA replication
   dATP + 0.5 dCTP + TTP + 0.5 dGTP + 4 ATP + H2O → DNA replication + 4 ADP + 4 Phosphate + PPi  (cytosol)

109. mycothiol:NAD(P)+ oxidoreductase, EC 1.8.1.15
   NADH + H+ → 2 NAD  (cytosol)

110. Aminotransferase
   L-Tryptophan + 4-methylthio 2-oxobutyrate → L-Methionine + p-hydroxyphenylpyruvate  (cytosol)

111. Pyridoxal 5'-Phosphate Synthase (Glutamine Hydrolyzing), EC 4.3.3.6
   NH3 + ribose-5-phosphate + Glyceraldehyde3-phosphate → 4 H2O + Phosphate + Pyridoxal phosphate + H+  (cytosol)

112. Ferrochelatase, mitochondrial
   Protoporphyrin ⇌ Heme  (cytosol)

113. JM_Cre_739
   ⇌ ADP + GTP  (cytosol)

114. CDP diacylglycerol inositon 3-phosphatidyltransferase
   L-Inositol + CDP-1,2-dihexadecanoylglycerol ⇌ CMP + H+ + 1-Phosphatidyl-myo-inositol  (cytosol)

115. phospholipase C
   H2O + 1-Phosphatidyl-myo-inositol ⇌ 1,2-Diacyl-sn-glycerol dihexadecanoyl + H+ + Inositol 1-phosphate  (cytosol)

116. palmitoyl-UDP-glucosyltransferase (monoglucosyl)
   UDP-glucose + 1,2-Diacyl-sn-glycerol dihexadecanoyl ⇌ UDP + Monoglucosyl-1,2 dipalmitoylglycerol  (cytosol)

117. palmitoyl-UDP-glucosyltransferase (diglucosyl)
   Monoglucosyl-1,2 dipalmitoylglycerol + UDP-glucose ⇌ Diglucosyl-1,2 dipalmitoylglycerol + UDP  (cytosol)

118. acyl-CoA:malonyl-CoA C-acyltransferase (decarboxylating, oxoacyl-, EC 2.3.1.161
   Dihydromonacolin L → 11 NADPH + S-Adenosyl-L-methionine + Acetyl-CoA + 10 H+ + 8 Malonyl-CoA  (cytosol)

119. Acetyl-Coa Carboxylase (Biotin-Dependent), EC 6.4.1.2
   Acetyl-CoA + Carboxybiotin-carboxyl-carrier protein ⇌ Malonyl-CoA + Holo-[carboxylase]  (cytosol)
   Genes: ngk:NGK_0989 or ngo:NGO0249

120. acyl-CoA:malonyl-CoA C-acyltransferase(decarboxylating, oxoacyl- and enoyl-reducing and thioester-hydrolysing), EC 2.3.1.85
   NADPH + Acetyl-CoA + H+ + Malonyl-CoA ⇌ 2 H2O + 2 NADP + 2 CoA + 2 CO2 + Higher fatty acid  (cytosol)

121. b-ketoacyl synthetase (n-C14:0)
   12 NADPH + Acetyl-CoA + 17 H+ + 6 Malonyl-CoA → 5 H2O + 12 NADP + 7 CoA + 6 CO2 + Myristic acid  (cytosol)

122. B-Ketoacyl Synthetase (Octadecanoate)
   16 NADPH + Acetyl-CoA + 23 H+ + 8 Malonyl-CoA → 7 H2O + 16 NADP + 9 CoA + 8 CO2 + ocdca  (cytosol)

123. biotin carboxylase, EC 6.3.4.14
   ATP + H2CO3 + Holo-[carboxylase] ⇌ Carboxybiotin-carboxyl-carrier protein + ADP + Phosphate + H+  (cytosol)
   Genes: ngk:NGK_0056

Genes: ngk:NGK_0494, pfla:Pflav_073950, salo:EF888_15515, gsn:YC6258_03849, crz:D1345_03505, dsf:UWK_00711, ngk:NGK_2413, orz:FNH13_13450, std:SPPN_04250, pfm:Pyrfu_1690, rain:Rai3103_08320, ngo:NGO1231, teh:GKE56_06100, afa:UZ73_16120, ngk:NGK_1174, ngo:NGO0858, ngk:NGK_2652, ngo:NGO2069, ngo:NGO0611, ngo:NGO0793, ngo:NGO0565, ngk:NGK_0885, ngk:NGK_1362, ngk:NGK_0874, art:Arth_2549, acti:UA75_05545, ngo:NGO1980, ngk:NGK_1002, sse:Ssed_3767, nla:NLA_9880, bmyc:DJ92_1849, rpc:RPC_0660, ngk:NGK_1003, ngk:NGK_1000, xba:C7S18_18470, pkd:F8A10_09165, step:IC006_1623, pbs:Plabr_2705, ngk:NGK_2486, bbay:A4V04_10485, tle:Tlet_1410, ngo:NGO2107, ccro:CMC5_062170, pep:AQ505_20000, ngo:NGO1214, rxy:Rxyl_1354, nga:Ngar_c06000, nfn:NFRAN_1376, std:SPPN_10495, fnu:FN1424, dal:Dalk_2742, ngk:NGK_0119, fbt:D770_06270, ngo:NGO1896, nmz:NMBNZ0533_0083, sva:SVA_2656, ngo:NGO1345, ngk:NGK_2616, hol:HORIV_39420, lje:BUE77_07795, ngk:NGK_0824, aqs:DKK66_00210, dat:HRM2_16600, esj:SJ05684_b55300, nsf:FAH66_09995, pmob:HG718_01310, taz:TREAZ_1731, sno:Snov_3279, brk:CWS35_01960, rpa:RPA0753, ngk:NGK_2512, ngk:NGK_1846, thg:TCELL_1277, cpo:COPRO5265_0933, ngk:NGK_0150, ngk:NGK_1115, bbgw:UT28_C0001G0596, ppz:H045_08195, ngk:NGK_2202, hhy:Halhy_4875, sdn:Sden_3517, abs:AZOBR_p440047, ngo:NGO1716, ret:RHE_CH00029, mro:MROS_1678, ngk:NGK_2002, nme:NMB0206, ngk:NGK_0941, nmd:NMBG2136_1006, app:CAP2UW1_1847, rmc:RMONA_03735, rum:CK1_05510, ngk:NGK_0369, ngk:NGK_1560, ngk:NGK_0273, nme:NMB1576, rub:GBA63_11955, rli:RLO149_c011420, dwd:DSCW_07450, nmi:NMO_1585, roc:HF520_02550, top:TOPB45_0428, ngo:NGO1240, vdi:Vdis_2275, nme:NMB0336, vei:Veis_0353, txy:Thexy_2067, ngk:NGK_2488, met:M446_4990, vbo:CKY39_14645, ngo:NGO1565, ngk:NGK_0056, psf:PSE_3210, ngk:NGK_0442, ngo:NGO0172, ngk:NGK_0990, csc:Csac_1208, syw:SYNW1841, ngk:NGK_0989, ngo:NGO0249, sta:STHERM_c19760, clb:Clo1100_2978